B_longum_NCC2705 (cumbof/muODE): acetate conversion to acetyl-CoA
Organism: an organism or community that the file does not name
3 reactions.

1. Acetate:CoA ligase (AMP-forming) (rxn00175_c0), EC 6.2.1.1
   ATP + CoA + Acetate => H+ + AMP + PPi + Acetyl-CoA  (cytosol)

2. ATP:acetate adenylyltransferase (rxn00226_c0), EC 6.2.1.1
   ATP + Acetate => PPi + Acetyl adenylate  (cytosol)

3. acetyl adenylate:CoA acetyltransferase (rxn00176_c0), EC 6.2.1.1
   CoA + Acetyl adenylate => H+ + AMP + Acetyl-CoA  (cytosol)